Path2Models BMID000000142716: Ubiquinone and other terpenoid-quinone biosynthesis
Organism: Helicobacter pylori Puno120
9 reactions and 5 genes.
The model assigns no subsystems; reactions are grouped by the KEGG pathway of their KEGG reaction, so a group may be only a fragment of its pathway. Arrows are two-way because the pipeline did not curate directions.

1. 4-hydroxy-3-polyprenylbenzoate carboxy-lyase, EC 4.1.1.-
   H(+) + 4-Hydroxy-3-polyprenylbenzoate ⇌ CO(2) + 2-Polyprenylphenol  (intracellular)
   Genes: HPPN120_05110 or HPPN120_07225
   KEGG R04985

2. 3-octaprenyl-4-hydroxybenzoate carboxy-lyase, EC 4.1.1.-
   H(+) + 4-hydroxy-3-octaprenylbenzoate ⇌ CO(2) + 2-octaprenylphenol  (intracellular)
   Genes: HPPN120_05110 or HPPN120_07225
   KEGG R04986

3. R06859, EC 2.1.1.163
   H(+) + Phylloquinone + S-adenosyl-L-homocysteine ⇌ S-adenosyl-L-methionine + demethylphylloquinone  (intracellular)
   Genes: HPPN120_07265
   KEGG R06859

4. S-adenosyl-L-methione:demethylmenaquinone methyltransferase, EC 2.1.1.163
   H(+) + S-adenosyl-L-homocysteine + Menaquinone ⇌ S-adenosyl-L-methionine + 2-Demethylmenaquinone  (intracellular)
   Genes: HPPN120_07265
   KEGG R04993

5. R08774, EC 2.1.1.201
   S-adenosyl-L-homocysteine + 2-Polyprenyl-3-methyl-6-methoxy-1,4-benzoquinone ⇌ S-adenosyl-L-methionine + 2-Polyprenyl-6-methoxy-1,4-benzoquinone  (intracellular)
   Genes: HPPN120_07265
   KEGG R08774

6. methyltransferase, EC 2.1.1.163, 2.1.1.201
   H(+) + S-adenosyl-L-homocysteine + 2-Octaprenyl-3-methyl-6-methoxy-1,4-benzoquinone ⇌ S-adenosyl-L-methionine + 6-methoxy-2-octaprenyl-1,4-benzoquinone  (intracellular)
   Genes: HPPN120_07265
   KEGG R04990

7. L-tyrosine:2-oxoglutarate aminotransferase, EC 2.6.1.1, 2.6.1.5, 2.6.1.57, 2.6.1.9
   2-oxoglutarate + L-tyrosine zwitterion ⇌ 3-(4-hydroxyphenyl)pyruvate + L-glutamate  (intracellular)
   Genes: HPPN120_03350
   KEGG R00734

8. Polyisopentenylpyrolinate:4-hydroxybenzoate nonaprenyltransferase, EC 2.5.1.-, 2.5.1.39
   H(+) + diphosphate(3-) + 4-Hydroxy-3-polyprenylbenzoate ⇌ 4-hydroxybenzoate + all-trans-Polyprenyl diphosphate  (intracellular)
   Genes: HPPN120_06690
   KEGG R05000

9. all-trans-octaprenyl-diphosphate:4-hydroxybenzoate 3-octaprenyltransferase, EC 2.5.1.-, 2.5.1.39
   4-hydroxybenzoate + all-trans-Octaprenyl diphosphate ⇌ diphosphate(3-) + 4-hydroxy-3-octaprenylbenzoate  (intracellular)
   Genes: HPPN120_06690
   KEGG R05615